Mada85 (Talon-Jost/SynCom): L-histidine degradation I
Organism: an organism or community that the file does not name
4 reactions and 4 genes.

- L-Histidine -> NH3 + Urocanate in the cytosol. L-histidine ammonia-lyase (urocanate-forming) (EC 4.3.1.3), encoded by gnl_DSMZ_unitig_0_quiver_consensus_610911_612419.
- H2O + Urocanate -> H+ + 4-Imidazolone-5-propanoate in the cytosol. 4,5-Dihydro-4-oxo-5-imidazolepropanoate hydro-lyase (EC 4.2.1.49), encoded by gnl_DSMZ_unitig_0_quiver_consensus_612500_614155.
- H2O + H+ + 4-Imidazolone-5-propanoate -> N-Formimino-L-glutamate in the cytosol. 4-imidazolone-5-propanoate amidohydrolase (EC 3.5.2.7), encoded by gnl_DSMZ_unitig_0_quiver_consensus_615318_616385.
- H2O + N-Formimino-L-glutamate -> L-Glutamate + Formamide in the cytosol. N-Formimino-L-glutamate formiminohydrolase (EC 3.5.3.8), encoded by gnl_DSMZ_unitig_0_quiver_consensus_614401_615207.

Genes: gnl_DSMZ_unitig_0_quiver_consensus_610911_612419, gnl_DSMZ_unitig_0_quiver_consensus_614401_615207, gnl_DSMZ_unitig_0_quiver_consensus_615318_616385, gnl_DSMZ_unitig_0_quiver_consensus_612500_614155